Inositol phosphate metabolism - Bacillus subtilis subsp. subtilis RO-NN-1
KEGG pathway bsr00562
Organism: Bacillus subtilis subsp. subtilis RO-NN-1 (Prokaryotes > Bacteria > Bacilli > Bacillus)
Genes are placed on KEGG's reference pathway by orthology. The organism may not use every step.
Class: Metabolism > Carbohydrate metabolism

Reactions
- 1D-myo-Inositol 3-phosphate => myo-Inositol. 1D-myo-Inositol 3-phosphate + H2O <=> myo-Inositol + Orthophosphate (R01187, EC 3.1.3.25). Catalysed by myo-inositol-1(or 4)-monophosphatase: I33_1649.
- Inositol 1-phosphate => myo-Inositol. Inositol 1-phosphate + H2O <=> myo-Inositol + Orthophosphate (R01185, EC 3.1.3.25). Catalysed by myo-inositol-1(or 4)-monophosphatase: I33_1649.
- myo-Inositol <=> 2,4,6/3,5-Pentahydroxycyclohexanone. myo-Inositol + NAD+ <=> 2,4,6/3,5-Pentahydroxycyclohexanone + NADH + H+ (R01183, EC 1.1.1.18). Catalysed by myo-inositol 2-dehydrogenase / D-chiro-inositol 1-dehydrogenase: I33_4139, I33_0641, I33_2824.
- 2,4,6/3,5-Pentahydroxycyclohexanone <=> 3D-3,5/4-Trihydroxycyclohexane-1,2-dione. 2,4,6/3,5-Pentahydroxycyclohexanone <=> 3D-3,5/4-Trihydroxycyclohexane-1,2-dione + H2O (R02782, EC 4.2.1.44). Catalysed by inosose dehydratase: I33_4141, I33_2083.
- 3D-3,5/4-Trihydroxycyclohexane-1,2-dione => 5-Deoxy-D-glucuronate. 3D-3,5/4-Trihydroxycyclohexane-1,2-dione + H2O <=> 5-Deoxy-D-glucuronate (R08603, EC 3.7.1.22). Catalysed by 3D-(3,5/4)-trihydroxycyclohexane-1,2-dione acylhydrolase (decyclizing): I33_4142.
- 5-Deoxy-D-glucuronate <=> 2-Deoxy-5-keto-D-gluconic acid (R08503, EC 5.3.1.30). Catalysed by 5-deoxy-glucuronate isomerase: I33_4144.
- 2-Deoxy-5-keto-D-gluconic acid => 2-Deoxy-5-keto-D-gluconic acid 6-phosphate. 2-Deoxy-5-keto-D-gluconic acid + ATP <=> 2-Deoxy-5-keto-D-gluconic acid 6-phosphate + ADP (R05661, EC 2.7.1.92). Catalysed by 5-dehydro-2-deoxygluconokinase: I33_4143.
- 2-Deoxy-5-keto-D-gluconic acid 6-phosphate => Glycerone phosphate + 3-Oxopropanoate. 2-Deoxy-5-keto-D-gluconic acid 6-phosphate <=> 3-Oxopropanoate + Glycerone phosphate (R05378, EC 4.1.2.29). Catalysed by 6-phospho-5-dehydro-2-deoxy-D-gluconate aldolase: iolJ (I33_4136).
- 3-Oxopropanoate => Acetyl-CoA. 3-Oxopropanoate + CoA + NAD+ <=> Acetyl-CoA + CO2 + NADH + H+ (R00705, EC 1.2.1.18, 1.2.1.27). Catalysed by malonate-semialdehyde dehydrogenase (acetylating) / methylmalonate-semialdehyde dehydrogenase: mmsA (I33_4145).
- 3-Oxopropanoate => Acetyl-CoA. 3-Oxopropanoate + CoA + NADP+ <=> Acetyl-CoA + CO2 + NADPH + H+ (R00706, EC 1.2.1.18). Catalysed by malonate-semialdehyde dehydrogenase (acetylating) / methylmalonate-semialdehyde dehydrogenase: mmsA.
- Glycerone phosphate => D-Glyceraldehyde 3-phosphate. D-Glyceraldehyde 3-phosphate <=> Glycerone phosphate (R01015, EC 5.3.1.1). Catalysed by triosephosphate isomerase (TIM): tpiA (I33_3509).
- myo-Inositol 4-phosphate => myo-Inositol. myo-Inositol 4-phosphate + H2O <=> myo-Inositol + Orthophosphate (R01186, EC 3.1.3.25). Catalysed by myo-inositol-1(or 4)-monophosphatase: I33_1649.
- Phytic acid => D-myo-Inositol 1,2,4,5,6-pentakisphosphate. Phytic acid + H2O <=> D-myo-Inositol 1,2,4,5,6-pentakisphosphate + Orthophosphate (R03371, EC 3.1.3.8). Catalysed by 3-phytase: I33_2224.
- 1D-chiro-Inositol <=> 1-Keto-D-chiro-inositol. 1D-chiro-Inositol + NAD+ <=> 1-Keto-D-chiro-inositol + NADH + H+ (R09951, EC 1.1.1.369). Catalysed by myo-inositol 2-dehydrogenase / D-chiro-inositol 1-dehydrogenase: I33_4139, I33_0641, I33_2824.
- 1-Keto-D-chiro-inositol <=> 2,4,6/3,5-Pentahydroxycyclohexanone (R09952, EC 5.3.99.11). Catalysed by 2-keto-myo-inositol isomerase: I33_4137.
- scyllo-Inositol <=> 2,4,6/3,5-Pentahydroxycyclohexanone. scyllo-Inositol + NAD+ <=> 2,4,6/3,5-Pentahydroxycyclohexanone + NADH + H+ (R09953, EC 1.1.1.370). Catalysed by scyllo-inositol 2-dehydrogenase (NAD+): I33_1220.
- scyllo-Inositol <=> 2,4,6/3,5-Pentahydroxycyclohexanone. scyllo-Inositol + NADP+ <=> 2,4,6/3,5-Pentahydroxycyclohexanone + NADPH + H+ (R09954, EC 1.1.1.371, 1.1.1.-). Catalysed by scyllo-inositol 2-dehydrogenase (NADP+): I33_3473; scyllo-inositol 2-dehydrogenase (NADP+): I33_3203.

Compounds on the reference map, across all species
Acetyl-CoA; D-Glucose 6-phosphate; Glycerone phosphate; D-Glyceraldehyde 3-phosphate; myo-Inositol; D-Glucuronate; 3-Oxopropanoate; D-Tagaturonate; 1,2-Diacyl-sn-glycerol; 2,4,6/3,5-Pentahydroxycyclohexanone; Inositol 1-phosphate; 1-Phosphatidyl-D-myo-inositol; Phytic acid; 1D-myo-Inositol 1,4-bisphosphate; 1D-myo-Inositol 1,3,4-trisphosphate; D-myo-Inositol 1,4,5-trisphosphate; 1D-myo-Inositol 1,3,4,5-tetrakisphosphate; 1-Phosphatidyl-1D-myo-inositol 4-phosphate; 1D-myo-Inositol 1,3,4,5,6-pentakisphosphate; myo-Inositol 4-phosphate; D-Bornesitol; L-Bornesitol; 1D-myo-Inositol 3-phosphate; D-myo-Inositol 1,3-bisphosphate; D-myo-Inositol 3,4-bisphosphate; 3D-3,5/4-Trihydroxycyclohexane-1,2-dione; 1D-myo-Inositol 1,3,4,6-tetrakisphosphate; 1D-myo-Inositol 3,4,5,6-tetrakisphosphate; 1-Phosphatidyl-1D-myo-inositol 3-phosphate; D-myo-Inositol 1,2,4,5,6-pentakisphosphate; Inositol 1,2,3,5,6-pentakisphosphate; 1-Phosphatidyl-D-myo-inositol 4,5-bisphosphate; Phosphatidylinositol-3,4,5-trisphosphate; scyllo-Inositol; 2-Deoxy-5-keto-D-gluconic acid; 2-Deoxy-5-keto-D-gluconic acid 6-phosphate; 1-Phosphatidyl-1D-myo-inositol 3,4-bisphosphate; 1D-myo-Inositol 1,4,5,6-tetrakisphosphate; 1-Phosphatidyl-1D-myo-inositol 3,5-bisphosphate; 1-Phosphatidyl-1D-myo-inositol 5-phosphate; 5-Deoxy-D-glucuronate; CDP-1L-myo-inositol; Bis(1L-myo-inositol)-3,1'-phosphate 1-phosphate; 1D-chiro-Inositol; 1-Keto-D-chiro-inositol; 3-Dehydro-scyllo-inosose; 5-Dehydro-L-gluconate

Related pathways
- Glycolysis / Gluconeogenesis; Citrate cycle (TCA cycle); Pentose and glucuronate interconversions; Glycerophospholipid metabolism
